Tyrosine metabolism in Enterococcus faecalis UAA943
Subsystem of AGORA2 Enterococcus faecalis UAA943, a genome-scale metabolic model of Enterococcus faecalis UAA943, version 2.01. It holds 5 reactions and 7 genes.

1. 3-Hydroxy-L-Tyrosine Carboxy-Lyase (3HLYTCL), EC 4.1.1.28
   L-dopa + proton → Carbon dioxide + Dopamine  (cytosol)
   Genes: 1157377.3.427.peg

2. prephenate dehydrogenase (PPND), EC 1.3.1.12
   Nicotinamide adenine dinucleotide + Prephenate → 3-(4-hydroxyphenyl)pyruvate + Carbon dioxide + Nicotinamide adenine dinucleotide - reduced  (cytosol)
   Genes: 1157377.3.1458_15.peg

3. Tyrosine Transaminase (TYRTA), EC 2.6.1.1, 2.6.1.5, 2.6.1.57, 2.6.1.9
   2-Oxoglutarate + L-tyrosine ⇌ 3-(4-hydroxyphenyl)pyruvate + L-glutamate  (cytosol)
   Genes: 1157377.3.1589_18.peg or 1157377.3.170_21.peg or 1157377.3.2032_21.peg or 1157377.3.679_21.peg

4. PrephenateNADP+ oxidoreductase(decarboxylating) (PPND2), EC 1.3.1.13
   Nicotinamide adenine dinucleotide phosphate + Prephenate → 3-(4-hydroxyphenyl)pyruvate + Carbon dioxide + Nicotinamide adenine dinucleotide phosphate - reduced  (cytosol)
   Genes: SCU_RS10790

5. L-Tyrosine Carboxy-Lyase (TYRCBOX), EC 4.1.1.25, 4.1.1.28
   proton + L-tyrosine → Carbon dioxide + Tyramine  (cytosol)
   Genes: 1157377.3.427.peg